Penicillin and cephalosporin biosynthesis in Granulibacter bethesdensis (strain ATCC BAA-1260 / CGDNIH1)
Subsystem of Path2Models BMID000000140304, a genome-scale metabolic model of Granulibacter bethesdensis (strain ATCC BAA-1260 / CGDNIH1). It holds 2 reactions and 4 genes.
The model assigns no subsystems; reactions are grouped by the KEGG pathway of their KEGG reaction, so a group may be only a fragment of its pathway. Arrows are two-way because the pipeline did not curate directions.

1. Penicillin amidohydrolase, EC 3.5.1.11
   H2O + penicillin <-> 6-aminopenicillanic acid zwitterion + fatty acid anion  (intracellular)
   Genes: GbCGDNIH1_0997 or MetaCyc_GHON_1024_MONOMER

2. Penicillin hydrolase, EC 3.5.2.6
   H2O + penicillin <-> penicilloic acid  (intracellular)
   Genes: GbCGDNIH1_0107 or GbCGDNIH1_1173